Organism: Rattus norvegicus
Category: Metabolic

Summary
A triglyceride (TG, triacylglycerol, TAG, or triacylglyceride) is an ester derived from glycerol and three fatty acids. Triglycerides are the main constituents of body fat in humans and other animals, as well as vegetable fat. They are also present in the blood to enable the bidirectional transference of adipose fat and blood glucose from the liver, and are a major component of human skin oils (Wikipedia). De novo biosynthesis of triglycerides is also known as the phosphatidic acid pathway, and it is mainly associated with the liver and adipose tissue. All membrane-localized enzymes are coloured dark green in the image. First, dihydroxyacetone phosphate (or glycerone phosphate) from glycolysis is used by the cytosolic enzyme glycerol-3-phosphate dehydrogenase [NAD(+)] to synthesize sn-glycerol 3-phosphate. Second, the mitochondrial outer membrane enzyme glycerol-3-phosphate acyltransferase esterifies an acyl-group to the sn-1 position of sn-glycerol 3-phosphate to form 1-acyl-sn-glycerol 3-phosphate (lysophosphatidic acid or LPA). The next three steps are localized to the endoplasmic reticulum membrane. The enzyme 1-acyl-sn-glycerol-3-phosphate acyltransferase converts LPA into phosphatidic acid (1,2-diacyl-sn-glycerol 3-phosphate) by esterifying an acyl-group to the sn-2 position of the glycerol backbone. Next, magnesium-dependent phosphatidate phosphatase catalyzes the conversion of phosphatidic acid into diacylglycerol. Last, the enzyme diacylglycerol O-acyltransferase synthesizes triacylglycerol from diacylglycerol and a fatty acyl-CoA.

Steps
1. NADH + Dihydroxyacetone phosphate + Hydrogen Ion => NAD + Glycerol 3-phosphate; catalysed by Glycerol-3-phosphate dehydrogenase [NAD(+)], cytoplasmic (Gpd1l)
2. Heneicosanoyl-CoA + Glycerol 3-phosphate => Coenzyme A + LPA(21:0/0:0); catalysed by Glycerol-3-phosphate acyltransferase 2, mitochondrial (Gpat2)
3. Transport: LPA(21:0/0:0) [Mitochondrial Outer Membrane] => LPA(21:0/0:0) [Endoplasmic Reticulum Membrane]
4. Anteisopentadecanoyl-CoA + LPA(21:0/0:0) => Coenzyme A + PA(21:0/a-15:0); catalysed by 1-acylglycerol-3-phosphate O-acyltransferase 1
5. Water + PA(21:0/a-15:0) => DG(21:0/a-15:0/0:0) + Phosphate; catalysed by Lipin 2
6. DG(21:0/a-15:0/0:0) + Isopentadecanoyl-CoA => Coenzyme A + TG(21:0/a-15:0/i-15:0); catalysed by Diacylglycerol O-acyltransferase (Dgat1)

Linked pathways
Glycolysis via Dihydroxyacetone phosphate

Proteins
Glycerol-3-phosphate dehydrogenase [NAD(+)] (Gpd1l, D3ZAP9); Glycerol-3-phosphate acyltransferase 2, mitochondrial (Gpat2, D3ZI76); 1-acylglycerol-3-phosphate O-acyltransferase 1; Lipin 2; Diacylglycerol O-acyltransferase 1 (Dgat1, Q9ERM3)

Metabolites
Anteisopentadecanoyl-CoA; Coenzyme A; DG(21:0/a-15:0/0:0); Dihydroxyacetone phosphate; Glycerol 3-phosphate; Heneicosanoyl-CoA; Hydrogen Ion; Isopentadecanoyl-CoA; LPA(21:0/0:0); NAD; NADH; PA(21:0/a-15:0); Phosphate; TG(21:0/a-15:0/i-15:0); Water

Pathway: De Novo Triacylglycerol Biosynthesis TG(21:0/a-15:0/i-15:0) (SMP0105924, PW106965)